Alkane metabolism in Yarrowia lipolytica
Subsystem of Genome-scale model of Yarrowia lipolytica W29 (yhong075-sketch/iyali26_gem), a genome-scale metabolic model of Yarrowia lipolytica. It holds 12 reactions and 17 genes.

reaction | equation | compartment | EC | gene rule | PMID
R1863: alkane oxidase (C10) | H+_p+1 + NADPH + oxygen + decane <=> H2O + NADP(+)_C21H28N7O17P3 + decanol | cytoplasm | - | COBRAProtein940 [YALI1E30815g] or YALI1_B18311g [YALI1B18311g] | -
R1864: long-chain alcohol dehydrogenase (C10) | H2O + 2 NAD + decanol <=> 2 H+_p+1 + 2 NADH + decanal | cytoplasm | 1.1.1.92, 1.1.1.1, 1.1.1.284 | YALI1_F13170g [YALI1F13170g] or YALI1_D33961g [YALI1D33961g] or COBRAProtein942 [YALI0E07787g] or YALI1_A16292g [YALI1A16292g] or YALI1_E19014g [YALI1E19014g] or YALI1_D02444g [YALI1D02444g] or COBRAProtein119 [YALI1A15227g] or COBRAProtein122 [YALI1E09329g] | -
R1865: alkane oxidase (C12) | H+_p+1 + NADPH + oxygen + dodecane <=> H2O + NADP(+)_C21H28N7O17P3 + dodecanol | cytoplasm | - | YALI1_B02833g [YALI1B02833g] or YALI1_B18311g [YALI1B18311g] | -
R1866: long-chain alcohol dehydrogenase (C12) | H2O + 2 NAD + dodecanol <=> 2 H+_p+1 + 2 NADH + dodecanal | cytoplasm | 1.1.1.92, 1.1.1.1, 1.1.1.284 | YALI1_F13170g [YALI1F13170g] or YALI1_D33961g [YALI1D33961g] or COBRAProtein942 [YALI0E07787g] or YALI1_A16292g [YALI1A16292g] or YALI1_E19014g [YALI1E19014g] or YALI1_D02444g [YALI1D02444g] or COBRAProtein119 [YALI1A15227g] or COBRAProtein122 [YALI1E09329g] | -
R1867: alkane oxidase (C16) | H+_p+1 + NADPH + oxygen + hexadecane <=> H2O + NADP(+)_C21H28N7O17P3 + hexadecanol | cytoplasm | - | YALI1_B02833g [YALI1B02833g] or YALI1_B18311g [YALI1B18311g] or YALI1_F02132g [YALI1F02132g] | -
R1868: long-chain alcohol dehydrogenase (C16) | NAD + hexadecanol <=> H+_p+1 + NADH + hexadecanal | cytoplasm | 1.1.1.92, 1.1.1.1, 1.1.1.284 | YALI1_F13170g [YALI1F13170g] or YALI1_D33961g [YALI1D33961g] or COBRAProtein942 [YALI0E07787g] or YALI1_A16292g [YALI1A16292g] or YALI1_E19014g [YALI1E19014g] or YALI1_D02444g [YALI1D02444g] or COBRAProtein119 [YALI1A15227g] or COBRAProtein122 [YALI1E09329g] | -
R1887: long-chain aldehyde dehydrogenase (C16) | H2O + NADP(+)_C21H28N7O17P3 + hexadecanal => H+_p+1 + NADPH + palmitate | cytoplasm | 1.2.1.48, 1.1.1.1, 1.1.1.284 | (YALI1_B02194g [YALI1B02194g] and YALI1_E18480g [YALI1E18480g] and COBRAProtein947 [YALI1A18062g] and YALI1_F31215g [YALI1F31215g]) or YALI1_F13170g [YALI1F13170g] or YALI1_D33961g [YALI1D33961g] or COBRAProtein942 [YALI0E07787g] or YALI1_A16292g [YALI1A16292g] or YALI1_E19014g [YALI1E19014g] or YALI1_D02444g [YALI1D02444g] or COBRAProtein119 [YALI1A15227g] or COBRAProtein122 [YALI1E09329g] | -
R1884: long-chain alcohol oxidase (C16) | oxygen + hexadecanol => hydrogen peroxide + hexadecanal | cytoplasm | 1.1.3.20, 1.1.3.13 | YALI1_B18572g [YALI1B18572g] | -
R1886: long-chain aldehyde dehydrogenase (C12) | H2O + NAD + dodecanal => NADH + laurate | cytoplasm | 1.2.1.48, 1.1.1.1, 1.1.1.284 | (YALI1_B02194g [YALI1B02194g] and YALI1_E18480g [YALI1E18480g] and COBRAProtein947 [YALI1A18062g] and YALI1_F31215g [YALI1F31215g]) or YALI1_F13170g [YALI1F13170g] or YALI1_D33961g [YALI1D33961g] or COBRAProtein942 [YALI0E07787g] or YALI1_A16292g [YALI1A16292g] or YALI1_E19014g [YALI1E19014g] or YALI1_D02444g [YALI1D02444g] or COBRAProtein119 [YALI1A15227g] or COBRAProtein122 [YALI1E09329g] | -
R1883: long-chain alcohol oxidase (C12) | oxygen + dodecanol => hydrogen peroxide + dodecanal | cytoplasm | 1.1.3.20, 1.1.3.13 | YALI1_B18572g [YALI1B18572g] | -
R1885: long-chain aldehyde dehydrogenase (C10) | H2O + NAD + decanal => NADH + decanoate | cytoplasm | 1.2.1.48, 1.1.1.1, 1.1.1.284 | (YALI1_B02194g [YALI1B02194g] and YALI1_E18480g [YALI1E18480g] and COBRAProtein947 [YALI1A18062g] and YALI1_F31215g [YALI1F31215g]) or YALI1_F13170g [YALI1F13170g] or YALI1_D33961g [YALI1D33961g] or COBRAProtein942 [YALI0E07787g] or YALI1_A16292g [YALI1A16292g] or YALI1_E19014g [YALI1E19014g] or YALI1_D02444g [YALI1D02444g] or COBRAProtein119 [YALI1A15227g] or COBRAProtein122 [YALI1E09329g] | -
R1882: long-chain alcohol oxidase (C10) | oxygen + decanol => hydrogen peroxide + decanal | cytoplasm | 1.1.3.20, 1.1.3.13 | YALI1_B18572g [YALI1B18572g] | -